Bacillus_cereus_03BB108_SEED_model (yw595/SEED): Exchange and demand reactions
Organism: Bacillus cereus 03BB108
125 reactions.

Boundary reactions, extracellular, both ways: BIOT; L-Methionine S-oxide; Riboflavin; Urea; Uridine; Thiamin; Deoxyinosine; Na+_Na; met-L-ala-L; L-Isoleucine; HYXN; Thymidine; Maltose; Deoxycytidine; Ca2+; H2O; ala-L-glu-L; D-Glucose; Deoxyuridine; gly-asp-L; Gly-Cys; Fumarate; gly-pro-L; L-Lactate; PAN; L-Methionine; Sulfate; MOPS; Succinate; D-Fructose; Ursin; Cytidine; Thyminose; L-Glutamate; Amylotriose; Acetoacetate; Gly-Phe; D-Ribose; Uracil; ethanesulfonate; Ferrichrome; Sucrose; Ornithine; L-Valine; Gly-Tyr; Phosphate; Nitrite; Glycerol; NH3; 2-Oxoglutarate; XAN; L-Lysine; D-Methionine; Fe2+; L-Alanine; Mn2+; Gly-Met; Mg_Mg; PPi; D-Mannose; ala-L-Thr-L; L-Serine; Citrate; H+; Taurine; Zn2+; (R)-3-Hydroxybutanoate; Gly-Leu; Co2+; GABA; Gly-Gln; Deoxyadenosine; L-Leucine; L-Proline; Ala-Leu; butanesulfonate; Nicotinamide ribonucleotide; ARSENOBETAINE; O2; Cu2+; methanesulfonate; Cd2+; D-Lactate; L-Arginine; Butyrate; Molybdate; Hg2+; CO2; Isethionate; Sulfoacetate; L-alanylglycine; K+; Butyro-betaine; L-methionine R-oxide; Ala-His; crotonobetaine; Glycerol-3-phosphate; Spermidine; BET; Fe(III)dicitrate; Cl-; Salicin; ala-L-asp-L; GLCN; CELB; Adenosine; gly-glu-L; TRHL; Maltohexaose; L-Malate; Deoxyguanosine; Formate; gly-asn-L; N-Acetyl-D-glucosamine; fe3; Putrescine; Nitrate; Inosine; L-Glutamine; Pb; Cys-Gly; Ala-Gln; L-Cysteate; hexanesulfonate.
Boundary reactions, cytosol, both ways: Biomass.